fatty acid beta-oxidation VI (peroxisome) in an organism or community that the file does not name
Subsystem of output_pathwaytools_CFT073 (PaulineGHG/aucomana), a genome-scale metabolic model of an organism or community that the file does not name. It holds 3 reactions and 4 genes.

reaction | equation | compartment | EC | gene rule | PMID
ACYLCOASYN-RXN: 2,3,4-saturated fatty acyl-CoA synthetase | a 2,3,4-saturated fatty acid + CoA + ATP -> a 2,3,4-saturated fatty acyl CoA + diphosphate + AMP | cytosol | - | c2209 | -
ENOYL-COA-HYDRAT-RXN: Putative crotonase | a (2E)-2-enoyl-CoA + H2O -> a 2,3,4-saturated (3S)-3-hydroxyacyl-CoA | cytosol | - | c5023 | -
KETOACYLCOATHIOL-RXN: Probable 3-ketoacyl-CoA thiolase | CoA + a 2,3,4-saturated 3-oxoacyl-CoA -> a 2,3,4-saturated fatty acyl CoA + acetyl-CoA | cytosol | - | (c4792) or (c2887) | -